One subsystem of SRR9205572.asm1 (Gibbons-Lab/2021_microbiome_course_data), a genome-scale metabolic model of an organism or community that the file does not name: 44 reactions and 7 genes.
The model file names no subsystems; reactions are grouped by the subsystem or pathway that their identifiers have in BiGG, VMH, KEGG or MetaCyc, so a group may be only a fragment of its pathway.

- 2,5-diketo-D-gluconate [extracellular space] <-> 2,5-diketo-D-gluconate [periplasm]. 2 5 diketo D gluconate transport via diffusion  extracellular to periplasm, no gene assigned.
- 2-Dehydro-D-gluconate [extracellular space] <-> 2-Dehydro-D-gluconate [periplasm]. Ketogluconate transport via diffusion  extracellular to periplasm, no gene assigned.
- 3-Methylbutanoic acid [extracellular space] <-> 3-Methylbutanoic acid [periplasm]. 3-methylbutanoic acid transport via diffusion (extracellular to periplasm), no gene assigned.
- 4 Oxopentanoate [extracellular space] <-> 4 Oxopentanoate [periplasm]. 4 Oxopentanoate transport via diffusion, no gene assigned.
- Ampicillin [extracellular space] <-> Ampicillin [periplasm]. Ampicilin transport  extracellular, no gene assigned.
- L-Carnosine [extracellular space] <-> L-Carnosine [periplasm]. L Carnosine transport via diffusion  extracellular to periplasm, no gene assigned.
- Chloramphenicol [periplasm] + H+ [periplasm] -> Chloramphenicol [extracellular space] + H+ [cytosol]. Chloramphenicol transport via TolC system, encoded by k141_70_9 or (k141_39_260 and k141_60_147) or (k141_57_46 and k141_60_147) or (k141_39_260 and k141_57_47 and k141_60_147).
- Carbon monoxide [extracellular space] <-> Carbon monoxide [periplasm]. Co transport via diffusion (extracellular to periplasm), spontaneous (no gene).
- Doxorubicin [periplasm] + H+ [periplasm] -> Doxorubicin [extracellular space] + H+ [cytosol]. Doxorubicin transport via TolC system, encoded by (k141_39_260 and k141_60_147) or (k141_57_46 and k141_60_147).
- Fe(III)dicitrate [extracellular space] + H+ [periplasm] -> Fe(III)dicitrate [periplasm] + H+ [cytosol]. Ferric-dicitrate transport via ton system (extracellular), encoded by k141_39_312.
- Fe-enterobactin [extracellular space] + H+ [periplasm] -> Fe-enterobactin [periplasm] + H+ [cytosol]. Fe-enterobactin transport via ton system (extracellular), encoded by k141_21_35.
- Fusidic acid [periplasm] + H+ [periplasm] -> Fusidic acid [extracellular space] + H+ [cytosol]. Fusidic acid transport via TolC system, encoded by (k141_39_260 and k141_60_147) or (k141_57_46 and k141_60_147).
- Bicarbonate [extracellular space] <-> Bicarbonate [periplasm]. Bicarbonate transport via diffusion (extracellular to periplasm), no gene assigned.
- Heptanoate [extracellular space] -> Heptanoate [periplasm]. Heptanoate transport via diffusion  extracellular to periplasm, no gene assigned.
- Indole 3 acetate [periplasm] <-> Indole 3 acetate [extracellular space]. Indole 3 acetate transport  exterior, no gene assigned.
- Maltohexaose [extracellular space] -> Maltohexaose [periplasm]. Maltohexaose transport via diffusion (extracellular to periplasm) irreversible, no gene assigned.
- Maltose [extracellular space] -> Maltose [periplasm]. MaltoseMaltotriose transport via diffusion (extracellular to periplasm) irreversible, no gene assigned.
- M-Xylene [extracellular space] <-> M-Xylene [periplasm]. M xylene  outer membrane porin transport, no gene assigned.
- Nitrogen [extracellular space] <-> Nitrogen [periplasm]. Nitrogen exchange, diffusion (extra-organism to periplasm), no gene assigned.
- Phenylethyl alcohol [extracellular space] <-> Phenylethyl alcohol [periplasm]. Phenylethanol transport difusion, no gene assigned.
- 10 Phenyldecanoic acid [extracellular space] -> 10 Phenyldecanoic acid [periplasm]. 1  Phenyldecanoic acid transport via diffusion  extracellular to periplasm, no gene assigned.
- 7 Phenylheptanoic acid [extracellular space] -> 7 Phenylheptanoic acid [periplasm]. 7 Phenylheptanoic acid transport via diffusion  extracellular to periplasm, no gene assigned.
- 6 Phenylhexanoic acid [extracellular space] -> 6 Phenylhexanoic acid [periplasm]. 6 Phenylhexanoic transport via diffusion  extracellular to periplasm, no gene assigned.
- 9 Phenylnonanoic acid [extracellular space] -> 9 Phenylnonanoic acid [periplasm]. 9 Phenylnonanoic acid transport via diffusion  extracellular to periplasm, no gene assigned.
- 8 Phenyloctanoic acid [extracellular space] -> 8 Phenyloctanoic acid [periplasm]. 8 Phenyloctanoic acid transport via diffusion  extracellular to periplasm, no gene assigned.
- 5 phenylvaleric acid [extracellular space] -> 5 phenylvaleric acid [periplasm]. 5 Phenylvaleric acid transport via diffusion  extracellular to periplasm, no gene assigned.
- Pentanoate [extracellular space] <-> Pentanoate [periplasm]. Pentanoate transport via diffusion (extracellular to periplasm), no gene assigned.
- P-methyltoluene [extracellular space] <-> P-methyltoluene [periplasm]. P xylene  outer membrane porin transport, no gene assigned.
- 3 hydroxyheptanoic acid [periplasm] <-> 3 hydroxyheptanoic acid [extracellular space]. R 3 Hydroxy acid transport diffusion C70  extracellular to periplasm, no gene assigned.
- 3 Hydroxy 10 phenyldecanoic acid [periplasm] <-> 3 Hydroxy 10 phenyldecanoic acid [extracellular space]. R 3 Hydroxyphenyl acid transport diffusion C100  extracellularperiplasm, no gene assigned.
- 3 Hydroxy 5 phenylpentanoic acic [periplasm] <-> 3 Hydroxy 5 phenylpentanoic acic [extracellular space]. R 3 Hydroxyphenyl acid transport diffusion C50  extracellularperiplasm, no gene assigned.
- 3 Hydroxy 6 phenylhexanoic acid [periplasm] <-> 3 Hydroxy 6 phenylhexanoic acid [extracellular space]. R 3 Hydroxyphenyl acid transport diffusion C60  extracellularperiplasm, no gene assigned.
- 3 Hydroxy 7 phenylheptanoic acid [periplasm] <-> 3 Hydroxy 7 phenylheptanoic acid [extracellular space]. R 3 Hydroxyphenyl acid transport diffusion C70  extracellularperiplasm, no gene assigned.
- 3 Hydroxy 8 phenyloctanoic acid [periplasm] <-> 3 Hydroxy 8 phenyloctanoic acid [extracellular space]. R 3 Hydroxyphenyl acid transport diffusion C80  extracellularperiplasm, no gene assigned.
- 3 Hydroxy 9 phenylnonanoic acid [periplasm] <-> 3 Hydroxy 9 phenylnonanoic acid [extracellular space]. R 3 Hydroxyphenyl acid transport diffusion C90  extracellularperiplasm, no gene assigned.
- H+ [periplasm] + Salmochelin-S4-Fe-III [extracellular space] -> H+ [cytosol] + Salmochelin-S4-Fe-III [periplasm]. Salmochelin S4 Fe III transport via ton system extracellular, encoded by k141_21_35.
- H+ [periplasm] + Siroheme [extracellular space] -> H+ [cytosol] + Siroheme [periplasm]. Siroheme ton dependend transport system  extracellular to periplasm, encoded by k141_21_35.
- 2 4 6 Trinitrotoluene [extracellular space] -> 2 4 6 Trinitrotoluene [periplasm]. Trinitrotoluene transport via diffusion  extracellular to periplasm  irreversible, no gene assigned.
- Toluene [extracellular space] <-> Toluene [periplasm]. Toluene  outer membrane porin transport, no gene assigned.
- H+ [periplasm] + Tetracycline [periplasm] -> H+ [cytosol] + Tetracycline [extracellular space]. Tetracycline transport via TolC system, encoded by k141_70_9 or (k141_39_260 and k141_60_147) or (k141_57_46 and k141_60_147) or (k141_39_260 and k141_57_47 and k141_60_147).
- Novobiocin [extracellular space] <-> Novobiocin [periplasm]. Novobiocin transport via diffusion (extracellular to periplasm), spontaneous (no gene).
- H+ [periplasm] + Novobiocin [periplasm] -> H+ [cytosol] + Novobiocin [extracellular space]. Novobiocin transport via TolC system, encoded by (k141_39_260 and k141_60_147) or (k141_57_46 and k141_60_147).
- Protoheme [periplasm] -> Protoheme [extracellular space]. Protoheme transport irreversible out via diffusion (periplasm to extracellular), no gene assigned.
- H+ [periplasm] + Protoheme [extracellular space] -> H+ [cytosol] + Protoheme [periplasm]. Heme ton dependend transport system  extracellular to periplasm, encoded by k141_21_35.

Subsystem: Transport, Outer Membrane